A KEGG organism pathway
Organism: Campylobacter coli 76339 (Prokaryotes > Bacteria > Campylobacterota > Campylobacter)
Genes are placed on KEGG's reference pathway by orthology. The organism may not use every step.

## Reaction sequence 1
1) Acetyl-CoA <=> Acetyl phosphate. Acetyl-CoA + Orthophosphate <=> CoA + Acetyl phosphate (R00230, EC 2.3.1.8). Catalysed by phosphate acetyltransferase: BN865_14200c.
2) Acetyl phosphate <=> Acetate. ATP + Acetate <=> ADP + Acetyl phosphate (R00315, EC 2.7.2.1). Catalysed by acetate kinase: BN865_14190c.

## Reaction sequence 2 (genes listed for only part of it)
1) Acetyl-CoA => Pyruvate. 2 Reduced ferredoxin + Acetyl-CoA + CO2 + 2 H+ <=> 2 Oxidized ferredoxin + Pyruvate + CoA (R01196, EC 1.2.7.1, 1.2.7.11). Catalysed by 2-oxoglutarate/2-oxoacid ferredoxin oxidoreductase subunit alpha: BN865_15510c; 2-oxoglutarate/2-oxoacid ferredoxin oxidoreductase subunit beta: BN865_15500c; pyruvate-ferredoxin/flavodoxin oxidoreductase: BN865_06660. Alternatively: Pyruvate + CoA + Oxidized flavodoxin <=> Acetyl-CoA + CO2 + Reduced flavodoxin (R10866, EC 1.2.8.1). Catalysed by pyruvate-ferredoxin/flavodoxin oxidoreductase: BN865_06660.
2) Pyruvate => Phosphoenolpyruvate. Reaction R00199 or R00206. No gene is listed for this step.
3) Phosphoenolpyruvate => Oxaloacetate. Reaction R00345. No gene is listed for this step.
* Alternative to steps 2-3: Pyruvate => Oxaloacetate. ATP + Pyruvate + HCO3- <=> ADP + Orthophosphate + Oxaloacetate (R00344, EC 6.4.1.1). Catalysed by pyruvate carboxylase subunit A: BN865_10940; pyruvate carboxylase subunit B: BN865_11630.
4) Oxaloacetate => (S)-Malate. (S)-Malate + NAD+ <=> Oxaloacetate + NADH + H+ (R00342, EC 1.1.1.37). Catalysed by malate dehydrogenase: BN865_15550c.
5) (S)-Malate <=> Fumarate. (S)-Malate <=> Fumarate + H2O (R01082, EC 4.2.1.2). Catalysed by fumarate hydratase, class II: BN865_07750.
6) Fumarate <=> Succinate. Quinone + Succinate <=> Hydroquinone + Fumarate (R02164, EC 1.3.5.1). Catalysed by succinate dehydrogenase flavoprotein subunit: BN865_00150c; succinate dehydrogenase iron-sulfur subunit: BN865_00140c; succinate dehydrogenase subunit C: BN865_00160c.
7) Succinate => Succinyl-CoA. ATP + Succinate + CoA <=> ADP + Orthophosphate + Succinyl-CoA (R00405, EC 6.2.1.5). Catalysed by succinyl-CoA synthetase alpha subunit: BN865_15530c; succinyl-CoA synthetase beta subunit: BN865_15540c.
8) Succinyl-CoA => 2-Oxoglutarate. 2 Reduced ferredoxin + Succinyl-CoA + CO2 + 2 H+ <=> 2 Oxidized ferredoxin + 2-Oxoglutarate + CoA (R01197, EC 1.2.7.11, 1.2.7.3). Catalysed by 2-oxoglutarate/2-oxoacid ferredoxin oxidoreductase subunit alpha: BN865_15510c; 2-oxoglutarate/2-oxoacid ferredoxin oxidoreductase subunit beta: BN865_15500c; 2-oxoglutarate ferredoxin oxidoreductase subunit delta: BN865_15520c; 2-oxoglutarate ferredoxin oxidoreductase subunit gamma: BN865_15490c.
9) 2-Oxoglutarate => Isocitrate. Isocitrate + NADP+ <=> 2-Oxoglutarate + CO2 + NADPH + H+ (R00267, EC 1.1.1.42). Catalysed by isocitrate dehydrogenase: Isocitrate dehydrogenase [NADP] (BN865_15560c).
10) Isocitrate => cis-Aconitate. Isocitrate <=> cis-Aconitate + H2O (R01900, EC 4.2.1.3). Catalysed by aconitate hydratase 2 / 2-methylisocitrate dehydratase: BN865_12880.
11) cis-Aconitate => Citrate. Citrate <=> cis-Aconitate + H2O (R01325, EC 4.2.1.3). Catalysed by aconitate hydratase 2 / 2-methylisocitrate dehydratase: BN865_12880.
12) Citrate => (3S)-Citryl-CoA. Reaction R01322. No gene is listed for this step.
13) (3S)-Citryl-CoA => Oxaloacetate + Acetyl-CoA. Reaction R00354. No gene is listed for this step.

## Further reactions
* Acetyl-CoA => Malonyl-CoA. ATP + Acetyl-CoA + HCO3- <=> ADP + Orthophosphate + Malonyl-CoA (R00742, EC 6.4.1.2). Catalysed by acetyl-CoA carboxylase, biotin carboxylase subunit: BN865_08390; acetyl-CoA carboxylase carboxyl transferase subunit alpha: BN865_16320c; acetyl-CoA carboxylase carboxyl transferase subunit beta: BN865_02840; acetyl-CoA carboxylase biotin carboxyl carrier protein: BN865_08380.
* 10-Formyltetrahydrofolate => 5,10-Methenyltetrahydrofolate. 5,10-Methenyltetrahydrofolate + H2O <=> 10-Formyltetrahydrofolate + H+ (R01655, EC 3.5.4.9). Catalysed by methylenetetrahydrofolate dehydrogenase (NADP+) / methenyltetrahydrofolate cyclohydrolase: BN865_12690c.
* 5,10-Methenyltetrahydrofolate => 5,10-Methylenetetrahydrofolate. 5,10-Methylenetetrahydrofolate + NADP+ <=> 5,10-Methenyltetrahydrofolate + NADPH (R01220, EC 1.5.1.5). Catalysed by methylenetetrahydrofolate dehydrogenase (NADP+) / methenyltetrahydrofolate cyclohydrolase: BN865_12690c.
* 5,10-Methylenetetrahydrofolate => 5-Methyltetrahydrofolate. 5-Methyltetrahydrofolate + NAD+ <=> 5,10-Methylenetetrahydrofolate + NADH + H+ (R07168, EC 1.5.1.54). Catalysed by methylenetetrahydrofolate reductase (NADH): BN865_09300c.
* Acetate => Acetyl-CoA. ATP + Acetate + CoA <=> AMP + Diphosphate + Acetyl-CoA (R00235, EC 6.2.1.1). Catalysed by acetyl-CoA synthetase: BN865_06120.

This pathway is Carbon fixation pathways in prokaryotes - Campylobacter coli 76339.
KEGG pathway ccol00720
Class: Metabolism > Energy metabolism

Carbon fixation is an important pathway for autotrophs living in various environments. Plants and cyanobacteria fix CO2 as organic compounds using solar energy mainly by the reductive pentose phosphate cycle (also called Calvin cycle, Calvin-Benson cycle, or Calvin-Benson-Bassham cycle). There are, at least, five additional carbon fixation pathways known to exist in autotrophic bacteria and archaea, which differ in reducing compounds, energy source, and oxygen sensitivity of enzymes. (i) The reductive citric acid cycle (Arnon-Buchanan cycle) is found in microaerophiles and anaerobes, such as green sulfur bacteria. In one complete turn of this cycle, four molecules of CO2 are fixed by the enzymes that are sensitive to oxygen, resulting in the production of one molecule of oxaloacetate, which is itself an intermediate of the cycle. (ii) The reductive acetyl-CoA pathway (Wood-Ljungdahl pathway) is found in strictly anaerobic bacteria and archaea (Proteobacteria, Planctomycetes, Spirochaetes, and Euryarchaeota), some of which are methane-forming. A bifunctional enzyme, carbon monoxide dehydrogenase/acetyl-CoA synthase, catalyzes the reactions from CO2 to CO and from CO2 to a methyl group, and then to generate acetyl-CoA. (iii) The 3-hydroxypropionate bicycle is found in some green non-sulphur bacteria of the family Chloroflexaceae. In one complete turn of this bicycle, three molecules of bicarbonate are converted into one molecule of pyruvate. In addition, this bicycle provides the secondary benefit of useful intermediates for biosynthesis: acetyl-CoA, glyoxylate, and succinyl-CoA. (iv) The hydroxypropionate-hydroxybutyrate cycle is found in aerobic Crenarchaeota, Acidianus, Metallosphaera, and Sulfolobales. Some of the intermediates and the carboxylation reactions are the same as in the 3-hydroxypropionate bicycle. One complete turn of this cycle generates two molecules of acetyl-CoA, one of which is reutilized in the the cycle and the other is removed for cell material biosynthesis. (v) The dicarboxylate-hydroxybutyrate cycle was named after its intermediates: succinate (a kind of dicarboxylate) and hydroxybutyrate. This cycle has been found only in Ignicoccus hospitals, a strictly anaerobic hyperthermophilic archaea. Recent genome study suggests that this cycle may exist in Desulfurococcales (to which Ignicoccus belongs) and Thermoproteales (a taxon close to the origin of archaea). The first half of the cycle, from acetyl-CoA to succinate-CoA, corresponds to the reductive citric acid cycle and the latter half of the cycle, from succinate-CoA to two molecules of acetyl-CoA, corresponds to the hydroxypropionate-hydroxybutyrate cycle.

## Modules complete in this genome
* Phosphate acetyltransferase-acetate kinase pathway, acetyl-CoA => acetate (M00579)
